FNED7-bin-1_model_KBase_model (celawson87/reverseEcology): Primary bile acid biosynthesis
Organism: an organism or community that the file does not name
6 reactions and 3 genes.
The model file names no subsystems; reactions are grouped by the subsystem or pathway that their identifiers have in BiGG, VMH, KEGG or MetaCyc, so a group may be only a fragment of its pathway.

- H2O + Taurochenodeoxycholate <=> Taurine + Chenodiol in the cytosol_0. chenodeoxycholoyltaurine amidohydrolase (EC 3.5.1.24, 3.5.1.74), encoded by FNED7-bin-1.genome.CDS.1954 or FNED7-bin-1.genome.CDS.2390.
- H2O + Taurocholate <=> Taurine + Cholate in the cytosol_0. Taurocholate amidohydrolase (EC 3.5.1.24), encoded by FNED7-bin-1.genome.CDS.2390 or FNED7-bin-1.genome.CDS.1954.
- H2O + Glycocholate <=> Glycine + Cholate in the cytosol_0. Glycocholate amidohydrolase (EC 3.5.1.24), encoded by FNED7-bin-1.genome.CDS.1954 or FNED7-bin-1.genome.CDS.2390.
- H2O + Glycochenodeoxycholate <=> Glycine + Chenodiol in the cytosol_0. Glycochenodeoxycholate amidohydrolase (EC 3.5.1.24), encoded by FNED7-bin-1.genome.CDS.1954 or FNED7-bin-1.genome.CDS.2390.
- NAD + 3alpha,7alpha,12alpha,24-Tetrahydroxy-5beta-cholestanoyl-CoA <=> NADH + H+ + 3alpha,7alpha,12alpha-Trihydroxy-5beta-24-oxocholestanoyl-CoA in the cytosol_0. 3alpha 7alpha 12alpha 24 tetrahydroxy 5beta cholestanoyl CoA NAD oxidoreductase (EC 1.1.1.35), encoded by FNED7-bin-1.genome.CDS.2951.
- NAD + 3alpha,7alpha,24-Trihydroxy-5beta-cholestanoyl-CoA <=> NADH + H+ + 3alpha,7alpha-Dihydroxy-5beta-24-oxocholestanoyl-CoA in the cytosol_0. 3alpha 7alpha 24 trihydroxy 5beta cholestanoyl CoA NAD oxidoreductase (EC 1.1.1.35), encoded by FNED7-bin-1.genome.CDS.2951.

Genes: FNED7-bin-1.genome.CDS.1954, FNED7-bin-1.genome.CDS.2390, FNED7-bin-1.genome.CDS.2951